KBase model GCF_001182745.1: Valine, leucine and isoleucine biosynthesis
Organism: Nocardia farcinica
9 reactions and 11 genes.
The model file names no subsystems; reactions are grouped by the subsystem or pathway that their identifiers have in BiGG, VMH, KEGG or MetaCyc, so a group may be only a fragment of its pathway.

1. (S)-2-Aceto-2-hydroxybutanoate:NADP+ oxidoreductase (isomerizing) (rxn03436_c0), EC 1.1.1.86, 5.4.99.3
   2-Aceto-2-hydroxybutanoate <=> (R)-3-Hydroxy-3-methyl-2-oxopentanoate  (cytosol)
   Genes: AMO33_RS27590

2. (R)-2,3-Dihydroxy-3-methylpentanoate:NADP+ oxidoreductase (isomerizing) (rxn03435_c0), EC 1.1.1.86
   NADP + 2,3-Dihydroxy-3-methylvalerate <=> NADPH + H+ + (R)-3-Hydroxy-3-methyl-2-oxopentanoate  (cytosol)
   Genes: AMO33_RS27590

3. L-Valine:pyruvate aminotransferase (rxn00904_c0), EC 2.6.1.66
   Pyruvate + L-Valine <=> L-Alanine + 3-Methyl-2-oxobutanoate  (cytosol)
   Genes: AMO33_RS17880

4. acetyl-CoA:3-methyl-2-oxobutanoate C-acetyltransferase (thioester-hydrolysing, carboxymethyl-forming) (rxn00902_c0), EC 2.3.3.13, 4.1.3.12
   H2O + Acetyl-CoA + 3-Methyl-2-oxobutanoate => CoA + H+ + 2-Isopropylmalate  (cytosol)
   Genes: AMO33_RS19135 and AMO33_RS04995

5. 2-Isopropylmalate hydro-lyase (rxn02789_c0), EC 4.2.1.33
   2-Isopropylmalate <=> H2O + 2-Isopropylmaleate  (cytosol)
   Genes: AMO33_RS27695 or AMO33_RS27690 or (AMO33_RS27690 and AMO33_RS27695)

6. 3-Isopropylmalate hydro-lyase (rxn02811_c0), EC 4.2.1.33
   3-Isopropylmalate <=> H2O + 2-Isopropylmaleate  (cytosol)
   Genes: AMO33_RS27695 or AMO33_RS27690 or (AMO33_RS27690 and AMO33_RS27695)

7. 3-Isopropylmalate:NAD+ oxidoreductase (rxn03062_c0), EC 1.1.1.85
   NAD + 3-Isopropylmalate <=> NADH + H+ + 2-isopropyl-3-oxosuccinate  (cytosol)
   Genes: AMO33_RS27640 and AMO33_RS10895

8. (R)-2,3-Dihydroxy-3-methylpentanoate hydro-lyase (rxn03437_c0), EC 4.2.1.9
   2,3-Dihydroxy-3-methylvalerate => H2O + 3MOP  (cytosol)
   Genes: AMO33_RS27570 and AMO33_RS14380 and AMO33_RS08365

9. (R)-2,3-Dihydroxy-3-methylbutanoate:NADP+ oxidoreductase (isomerizing) (rxn03068_c0), EC 1.1.1.86
   NADP + 2,3-Dihydroxy-isovalerate <=> NADPH + H+ + 2-Oxo-3-hydroxyisovalerate  (cytosol)
   Genes: AMO33_RS27590